Pyrimidine metabolism in Faecalibacterium prausnitzii 9 (metagenomic species pangenome msp_0457)
Subsystem of Gut microbiome atlas model msp_0457, a genome-scale metabolic model of Faecalibacterium prausnitzii 9 (metagenomic species pangenome msp_0457). It holds 50 reactions.
The model file names no subsystems; reactions are grouped by the subsystem or pathway that their identifiers have in BiGG, VMH, KEGG or MetaCyc, so a group may be only a fragment of its pathway.

- H2O + UDP-glucose → Glucose-1-phosphate + UMP in the cytosol. UDPglucose pyrophosphohydrolase (EC 3.6.1.8, 3.6.1.9, 3.6.1.45), no gene assigned.
- ATP + UMP ⇌ ADP + UDP in the cytosol. ATP:nucleoside-phosphate phosphotransferase (EC 2.7.4.4, 2.7.4.14, 2.7.4.22, 2.7.4.-), no gene assigned.
- H2O + UMP → Phosphate + H+ + Uridine in the cytosol. Uridine 5'-monophosphate phosphohydrolase (EC 3.1.3.5, 3.1.3.5), no gene assigned.
- ATP + Uridine → ADP + UMP in the cytosol. ATP:uridine 5'-phosphotransferase (EC 2.7.1.48), no gene assigned.
- H+ + Orotidylic acid ⇌ CO2 + UMP in the cytosol. Orotidine-5'-phosphate carboxy-lyase (EC 4.1.1.23), no gene assigned.
- UTP + Uridine → UDP + UMP in the cytosol. UTP:uridine 5'-phosphotransferase (EC 2.7.1.48), no gene assigned.
- GTP + Uridine → GDP + UMP in the cytosol. GTP:uridine 5'-phosphotransferase (EC 2.7.1.48), no gene assigned.
- ITP + Uridine → IDP + UMP in the cytosol. ITP:uridine 5'-phosphotransferase (EC 2.7.1.48), no gene assigned.
- Phosphate + H+ + Uridine ⇌ Uracil + Ribose 1-phosphate in the cytosol. Uridine:orthophosphate ribosyltransferase (EC 2.4.2.2, 2.4.2.3), no gene assigned.
- Uracil + PRPP → PPi + UMP in the cytosol. UMP:pyrophosphate phosphoribosyltransferase (EC 2.4.2.9), no gene assigned.
- Phosphate + H+ + Deoxyuridine ⇌ Uracil + deoxyribose-1-phosphate in the cytosol. deoxyuridine:orthophosphate 2-deoxy-D-ribosyltransferase (EC 2.4.2.1, 2.4.2.4, 2.4.2.23, 2.4.2.2), no gene assigned.
- Phosphate + H+ + Thymidine ⇌ Thymine + deoxyribose-1-phosphate in the cytosol. Thymidine:orthophosphate deoxyribosyltransferase (EC 2.4.2.4), no gene assigned.
- Phosphate + H+ + Cytidine ⇌ Cytosine + Ribose 1-phosphate in the cytosol. Cytidine:orthophosphate alpha-D-ribosyltransferase (EC 2.4.2.2), no gene assigned.
- H2O + CMP ⇌ ribose-5-phosphate + Cytosine in the cytosol. Cytidine-5'-monophosphate phosphoribo(deoxyribo)hydrolase (EC 3.2.2.10), no gene assigned.
- dGTP + Uridine → UMP + dGDP in the cytosol. dGTP:uridine 5'-phosphotransferase (EC 2.7.1.48), no gene assigned.
- Uridine + dUTP → UMP + dUDP in the cytosol. dUTP:uridine 5'-phosphotransferase (EC 2.7.1.48), no gene assigned.
- ATP + dUMP ⇌ ADP + dUDP in the cytosol. ATP:dTMP phosphotransferase (EC 2.7.4.4, 2.7.4.9), no gene assigned.
- H2O + CMP → Phosphate + H+ + Cytidine in the cytosol. Cytidine-5'-monophosphate phosphohydrolase (EC 3.1.3.5, 3.1.3.5), no gene assigned.
- ATP + Cytidine → ADP + CMP in the cytosol. ATP:cytidine 5'-phosphotransferase (EC 2.7.1.48), no gene assigned.
- UTP + Cytidine → UDP + CMP in the cytosol. UTP:cytidine 5'-phosphotransferase (EC 2.7.1.48), no gene assigned.
- GTP + Cytidine → GDP + CMP in the cytosol. GTP:cytidine 5'-phosphotransferase (EC 2.7.1.48), no gene assigned.
- ITP + Cytidine → CMP + IDP in the cytosol. ITP:cytidine 5'-phosphotransferase (EC 2.7.1.48), no gene assigned.
- H2O + H+ + Cytidine → NH3 + Uridine in the cytosol. Cytidine aminohydrolase (EC 3.5.4.5), no gene assigned.
- dGTP + Cytidine → CMP + dGDP in the cytosol. dGTP:cytidine 5'-phosphotransferase (EC 2.7.1.48), no gene assigned.
- dUTP + Cytidine → CMP + dUDP in the cytosol. dUTP:cytidine 5'-phosphotransferase (EC 2.7.1.48), no gene assigned.
- ATP + CMP ⇌ ADP + CDP in the cytosol. ATP:CMP phosphotransferase (EC 2.7.4.14), no gene assigned.
- ATP + NH3 + UTP ⇌ ADP + Phosphate + CTP + 2 H+ in the cytosol. UTP:ammonia ligase(ADP-forming) (EC 6.3.4.2), no gene assigned.
- H2O + CTP → PPi + CMP in the cytosol. CTP pyrophosphohydrolase (EC 3.6.1.8), no gene assigned.
- H2O + ATP + L-Glutamine + UTP → ADP + Phosphate + L-Glutamate + CTP + 2 H+ in the cytosol. UTP:ammonia ligase(ADP-forming) (EC 6.3.4.2), no gene assigned.
- H2O + 2 ATP + L-Glutamine + H2CO3 → 2 ADP + Phosphate + L-Glutamate + H+ + Carbamoylphosphate in the cytosol. Carbon-dioxide:L-glutamine amido-ligase (ADP-forming, (EC 6.3.5.5), no gene assigned.
- L-Aspartate + Carbamoylphosphate → Phosphate + 2 H+ + N-Carbamoyl-L-aspartate in the cytosol. Carbamoyl-phosphate:L-aspartate carbamoyltransferase (EC 2.1.3.2), no gene assigned.
- H2O + S-Dihydroorotate ⇌ H+ + N-Carbamoyl-L-aspartate in the cytosol. (S)-Dihydroorotate amidohydrolase (EC 3.5.2.3), no gene assigned.
- H2O + UTP → PPi + UMP in the cytosol. Uridine triphosphate pyrophosphohydrolase (EC 3.6.1.8, 3.6.1.19), no gene assigned.
- H2O + 2 H+ + 3-Ureidopropanoate → CO2 + NH3 + beta-Alanine in the cytosol. N-Carbamoyl-beta-alanine amidohydrolase (EC 3.5.1.6), no gene assigned.
- ATP + dTMP ⇌ ADP + dTDP in the cytosol. ATP:dTMP phosphotransferase (EC 2.7.4.12, 2.7.4.9), no gene assigned.
- H2O + H+ + Deoxycytidine → NH3 + Deoxyuridine in the cytosol. Deoxycytidine aminohydrolase (EC 3.5.4.14, 3.5.4.5), no gene assigned.
- ATP + Deoxyuridine → ADP + dUMP in the cytosol. ATP:deoxyuridine 5'-phosphotransferase (EC 2.7.1.21), no gene assigned.
- H2O + dUMP → Phosphate + H+ + Deoxyuridine in the cytosol. 5'-nucleotidase (dUMP) (EC 3.1.3.5, 3.1.3.5), no gene assigned.
- ATP + Pseudouridine → ADP + Pseudouridine 5'-phosphate in the cytosol. ATP:pseudouridine 5'-phosphotransferase (EC 2.7.1.83), no gene assigned.
- H2O + 2',3'-Cyclic UMP → 3'-UMP in the cytosol. 2',3'-Cyclic UMP 3'-nucleotidohydrolase (EC 3.1.4.16), no gene assigned.
- H2O + 3'-UMP → Phosphate + H+ + Uridine in the cytosol. Uridine 3'-monophosphate phosphohydrolase (EC 3.1.3.6), no gene assigned.
- H2O + 2',3'-Cyclic CMP → 3'-CMP in the cytosol. 2',3'-Cyclic CMP 3'-nucleotidohydrolase (EC 3.1.4.16), no gene assigned.
- H2O + 3'-CMP → Phosphate + H+ + Cytidine in the cytosol. Cytidine 3'-phosphate phosphohydrolase (EC 3.1.3.6), no gene assigned.
- H2O + 2 H+ + 3-Ureidoisobutyrate → CO2 + NH3 + 3-Aminoisobutanoate in the cytosol. 3-Ureidoisobutyrate amidohydrolase (EC 3.5.1.6), no gene assigned.
- UTP + trdrd → H2O + dUTP + trdox in the cytosol. Ribonucleotide reductase: UTP (EC 1.17.4.2), no gene assigned.
- H2O + dUTP → PPi + dUMP in the cytosol. dUTP nucleotidohydrolase (EC 3.6.1.19, 3.6.1.23), no gene assigned.
- NADP + trdrd → NADPH + H+ + trdox in the cytosol. TRDR (EC 1.6.4.5, 1.8.1.9), no gene assigned.
- NADH + H+ + Orotate → NAD + S-Dihydroorotate in the cytosol. (S)-Dihydroorotate:(acceptor) oxidoreductase (EC 1.3.1.14, 1.3.99.11, 1.3.3.2), no gene assigned.
- S-Dihydroorotate + Chinone → Orotate + Quinol in the cytosol. (S)-dihydroorotate:quinone oxidoreductase (EC 1.3.5.2), no gene assigned.
- PRPP + Orotate → PPi + Orotidylic acid in the cytosol. Orotidine-5'-phosphate:pyrophosphate phosphoribosyltransferase (EC 2.4.2.10), no gene assigned.